Cardiolipin Biosynthesis CL(i-12:0/i-15:0/i-13:0/a-25:0) (SMP0052163, PW053071)

Organism: Homo sapiens
Category: Disease

Reactions and transport
1. NADH + Dihydroxyacetone phosphate + Hydrogen Ion => NAD + Glycerol 3-phosphate; catalysed by Glycerol-3-phosphate dehydrogenase [NAD(+)], cytoplasmic (GPD1)
2. Isododecanoyl-CoA + Glycerol 3-phosphate => Coenzyme A + LPA(i-12:0/0:0); catalysed by Glycerol-3-phosphate acyltransferase 1, mitochondrial (GPAM)
3. LPA(i-12:0/0:0) + Isopentadecanoyl-CoA => Coenzyme A + PA(i-12:0/i-15:0); catalysed by 1-acyl-sn-glycerol-3-phosphate acyltransferase epsilon (AGPAT5)
4. Cytidine triphosphate + PA(i-12:0/i-15:0) => Pyrophosphate + CDP-DG(i-12:0/i-15:0); catalysed by Phosphatidate cytidylyltransferase 2 (CDS2); EC 2.7.7.41
5. Glycerol 3-phosphate + CDP-DG(i-12:0/i-15:0) => PGP(i-12:0/i-15:0) + Cytidine monophosphate; catalysed by CDP-diacylglycerol--glycerol-3-phosphate 3-phosphatidyltransferase, mitochondrial (PGS1); EC 2.7.8.5
6. PGP(i-12:0/i-15:0) + Water => PG(i-12:0/i-15:0) + Phosphate; catalysed by Phosphatidylglycerophosphatase and protein-tyrosine phosphatase 1 (PTPMT1)
7. CDP-DG(i-13:0/a-25:0) + PG(i-12:0/i-15:0) => Cytidine monophosphate + CL(i-12:0/i-15:0/i-13:0/a-25:0); catalysed by Cardiolipin synthase (CRLS1)

Linked pathways
Glycolysis via Dihydroxyacetone phosphate

Proteins
Phosphatidate cytidylyltransferase 2 (CDS2, O95674); Cardiolipin synthase (CRLS1, Q9UJA2); CDP-diacylglycerol--glycerol-3-phosphate 3-phosphatidyltransferase, mitochondrial (PGS1, Q32NB8); Glycerol-3-phosphate acyltransferase 1, mitochondrial (GPAM, Q9HCL2); Glycerol-3-phosphate dehydrogenase [NAD(+)], cytoplasmic (GPD1, P21695); Phosphatidylglycerophosphatase and protein-tyrosine phosphatase 1 (PTPMT1, Q8WUK0); 1-acyl-sn-glycerol-3-phosphate acyltransferase epsilon (AGPAT5, Q9NUQ2)

Metabolites
CDP-DG(i-12:0/i-15:0); CDP-DG(i-13:0/a-25:0); CL(i-12:0/i-15:0/i-13:0/a-25:0); Coenzyme A; Cytidine monophosphate; Cytidine triphosphate; Dihydroxyacetone phosphate; Glycerol 3-phosphate; Hydrogen Ion; Isododecanoyl-CoA; Isopentadecanoyl-CoA; LPA(i-12:0/0:0); NAD; NADH; PA(i-12:0/i-15:0); PG(i-12:0/i-15:0); PGP(i-12:0/i-15:0); Phosphate; Pyrophosphate; Water

Summary
Cardiolipin (CL) is an important component of the inner mitochondrial membrane where it constitutes about 20% of the total lipid composition. It is essential for the optimal function of numerous enzymes that are involved in mitochondrial energy metabolism. (Wikipedia) Cardiolipin biosynthesis occurs mainly in the mitochondria, but there also exists an alternative synthesis route for CDP-diacylglycerol that takes place in the endoplasmic reticulum. This second route may supplement this pathway. All membrane-localized enzymes are coloured dark green in the image. First, dihydroxyacetone phosphate (or glycerone phosphate) from glycolysis is used by the cytosolic enzyme glycerol-3-phosphate dehydrogenase [NAD(+)] to synthesize sn-glycerol 3-phosphate. Second, the mitochondrial outer membrane enzyme glycerol-3-phosphate acyltransferase esterifies an acyl-group to the sn-1 position of sn-glycerol 3-phosphate to form 1-acyl-sn-glycerol 3-phosphate (lysophosphatidic acid or LPA). Third, the enzyme 1-acyl-sn-glycerol-3-phosphate acyltransferase converts LPA into phosphatidic acid (PA or 1,2-diacyl-sn-glycerol 3-phosphate) by esterifying an acyl-group to the sn-2 position of the glycerol backbone. PA is then transferred to the inner mitochondrial membrane to continue cardiolipin synthesis. Fourth, magnesium-dependent phosphatidate cytidylyltransferase catalyzes the conversion of PA into CDP-diacylglycerol. Fifth, CDP-diacylglycerol--glycerol-3-phosphate 3-phosphatidyltransferase synthesizes phosphatidylglycerophosphate (PGP). Sixth, phosphatidylglycerophosphatase and protein-tyrosine phosphatase dephosphorylates PGP to form phosphatidylglycerol (PG). Last, cardiolipin synthase catalyzes the synthesis of cardiolipin by transferring a phosphatidyl group from a second CDP-diacylglycerol to PG. It requires a divalent metal cation cofactor. Newly synthesized cardiolipins undergo remodeling, a process carried out by the enzyme tafazzin. A mutated tafazzin gene disrupts this post-synthetic remodeling and causes Barth syndrome (BTHS), an X-linked human disease (PMID: 16973164). BTHS patients seem to lack acyl specificity and consequently, many potential cardiolipin species can exist (PMID: 16226238).

References
PMID 16678169, PMID 21173190, PMID 22409430, PMID 18238778, PMID 16460752, PMID 24549054, PMID 7772607, PMID 14702039, PMID 17974005